# Cardiolipin Biosynthesis CL(18:4(6Z,9Z,12Z,15Z)/18:2(9Z,12Z)/20:3(11Z,14Z,17Z)/14:0) (SMP0219938)

Organism: Homo sapiens
Category: Metabolic

## Description
Cardiolipin (CL) is an important component of the inner mitochondrial membrane where it constitutes about 20% of the total lipid composition. It is essential for the optimal function of numerous enzymes that are involved in mitochondrial energy metabolism (Wikipedia). Cardiolipin biosynthesis occurs mainly in the mitochondria, but there also exists an alternative synthesis route for CDP-diacylglycerol that takes place in the endoplasmic reticulum. This second route may supplement this pathway. All membrane-localized enzymes are coloured dark green in the image. First, dihydroxyacetone phosphate (or glycerone phosphate) from glycolysis is used by the cytosolic enzyme glycerol-3-phosphate dehydrogenase [NAD(+)] to synthesize sn-glycerol 3-phosphate. Second, the mitochondrial outer membrane enzyme glycerol-3-phosphate acyltransferase esterifies an acyl-group to the sn-1 position of sn-glycerol 3-phosphate to form 1-acyl-sn-glycerol 3-phosphate (lysophosphatidic acid or LPA). Third, the enzyme 1-acyl-sn-glycerol-3-phosphate acyltransferase converts LPA into phosphatidic acid (PA or 1,2-diacyl-sn-glycerol 3-phosphate) by esterifying an acyl-group to the sn-2 position of the glycerol backbone. PA is then transferred to the inner mitochondrial membrane to continue cardiolipin synthesis. Fourth, magnesium-dependent phosphatidate cytidylyltransferase catalyzes the conversion of PA into CDP-diacylglycerol. Fifth, CDP-diacylglycerol--glycerol-3-phosphate 3-phosphatidyltransferase synthesizes phosphatidylglycerophosphate (PGP). Sixth, phosphatidylglycerophosphatase and protein-tyrosine phosphatase dephosphorylates PGP to form phosphatidylglycerol (PG). Last, cardiolipin synthase catalyzes the synthesis of cardiolipin by transferring a phosphatidyl group from a second CDP-diacylglycerol to PG. It requires a divalent metal cation cofactor.

## Proteins
Glycerol-3-phosphate dehydrogenase [NAD(+)], cytoplasmic (GPD1, P21695); 1-Acyl-sn-glycerol-3-phosphate acyltransferase epsilon (AGPAT5, Q9NUQ2); Phosphatidate cytidylyltransferase 2 (CDS2, O95674); CDP-diacylglycerol--glycerol-3-phosphate 3-phosphatidyltransferase, mitochondrial (PGS1, Q32NB8); Phosphatidylglycerophosphatase and protein-tyrosine phosphatase 1 (PTPMT1, Q8WUK0); Cardiolipin synthase (CRLS1, Q9UJA2); Glycerol-3-phosphate acyltransferase

## Genes in the diagram
GPAM

## Metabolites
Coenzyme A; Cytidine monophosphate; Cytidine triphosphate; Dihydroxyacetone phosphate; Glycerol 3-phosphate; Hydrogen Ion; Linoleoyl-CoA; LysoPA(18:4(6Z,9Z,12Z,15Z)/0:0); NAD; NADH; PA(18:4(6Z,9Z,12Z,15Z)/18:2(9Z,12Z)); PG(16:0/16:0); Phosphate; Pyrophosphate; Stearidonoyl-CoA; Water

## Reactions among these elements
1. Dihydroxyacetone phosphate + NADH => Glycerol 3-phosphate + NAD; catalyst: Glycerol-3-phosphate dehydrogenase [NAD(+)], cytoplasmic (GPD1)
2. Stearidonoyl-CoA + Glycerol 3-phosphate => Coenzyme A + LysoPA(18:4(6Z,9Z,12Z,15Z)/0:0); catalyst: Glycerol-3-phosphate acyltransferase (GPAM)

## References
PMID 16678169, PMID 21173190, PMID 22409430, PMID 18238778, PMID 16460752, PMID 24549054, PMID 7772607, PMID 14702039, PMID 17974005